Cardiolipin Biosynthesis CL(i-13:0/i-13:0/a-15:0/i-24:0) (SMP0057259, PW058180)

Organism: Homo sapiens
Category: Disease

Description:
Cardiolipin (CL) is an important component of the inner mitochondrial membrane where it constitutes about 20% of the total lipid composition. It is essential for the optimal function of numerous enzymes that are involved in mitochondrial energy metabolism. (Wikipedia) Cardiolipin biosynthesis occurs mainly in the mitochondria, but there also exists an alternative synthesis route for CDP-diacylglycerol that takes place in the endoplasmic reticulum. This second route may supplement this pathway. All membrane-localized enzymes are coloured dark green in the image. First, dihydroxyacetone phosphate (or glycerone phosphate) from glycolysis is used by the cytosolic enzyme glycerol-3-phosphate dehydrogenase [NAD(+)] to synthesize sn-glycerol 3-phosphate. Second, the mitochondrial outer membrane enzyme glycerol-3-phosphate acyltransferase esterifies an acyl-group to the sn-1 position of sn-glycerol 3-phosphate to form 1-acyl-sn-glycerol 3-phosphate (lysophosphatidic acid or LPA). Third, the enzyme 1-acyl-sn-glycerol-3-phosphate acyltransferase converts LPA into phosphatidic acid (PA or 1,2-diacyl-sn-glycerol 3-phosphate) by esterifying an acyl-group to the sn-2 position of the glycerol backbone. PA is then transferred to the inner mitochondrial membrane to continue cardiolipin synthesis. Fourth, magnesium-dependent phosphatidate cytidylyltransferase catalyzes the conversion of PA into CDP-diacylglycerol. Fifth, CDP-diacylglycerol--glycerol-3-phosphate 3-phosphatidyltransferase synthesizes phosphatidylglycerophosphate (PGP). Sixth, phosphatidylglycerophosphatase and protein-tyrosine phosphatase dephosphorylates PGP to form phosphatidylglycerol (PG). Last, cardiolipin synthase catalyzes the synthesis of cardiolipin by transferring a phosphatidyl group from a second CDP-diacylglycerol to PG. It requires a divalent metal cation cofactor. Newly synthesized cardiolipins undergo remodeling, a process carried out by the enzyme tafazzin. A mutated tafazzin gene disrupts this post-synthetic remodeling and causes Barth syndrome (BTHS), an X-linked human disease (PMID: 16973164). BTHS patients seem to lack acyl specificity and consequently, many potential cardiolipin species can exist (PMID: 16226238).

Steps:
1. NADH + Dihydroxyacetone phosphate + Hydrogen Ion => NAD + Glycerol 3-phosphate; enzyme: Glycerol-3-phosphate dehydrogenase [NAD(+)], cytoplasmic (GPD1)
2. Isotridecanoyl-CoA + Glycerol 3-phosphate => Coenzyme A + LPA(i-13:0/0:0); enzyme: Glycerol-3-phosphate acyltransferase 1, mitochondrial (GPAM)
3. LPA(i-13:0/0:0) + Isotridecanoyl-CoA => Coenzyme A + PA(i-13:0/i-13:0); enzyme: 1-acyl-sn-glycerol-3-phosphate acyltransferase epsilon (AGPAT5)
4. Cytidine triphosphate + PA(i-13:0/i-13:0) => CDP-DG(i-13:0/i-13:0) + Pyrophosphate; enzyme: Phosphatidate cytidylyltransferase 2 (CDS2); EC 2.7.7.41
5. CDP-DG(i-13:0/i-13:0) + Glycerol 3-phosphate => Cytidine monophosphate + PGP(i-13:0/i-13:0); enzyme: CDP-diacylglycerol--glycerol-3-phosphate 3-phosphatidyltransferase, mitochondrial (PGS1); EC 2.7.8.5
6. Water + PGP(i-13:0/i-13:0) => Phosphate + PG(i-13:0/i-13:0); enzyme: Phosphatidylglycerophosphatase and protein-tyrosine phosphatase 1 (PTPMT1)
7. CDP-DG(a-15:0/i-24:0) + PG(i-13:0/i-13:0) => CL(i-13:0/i-13:0/a-15:0/i-24:0) + Cytidine monophosphate; enzyme: Cardiolipin synthase (CRLS1)

Linked pathways:
Glycolysis via Dihydroxyacetone phosphate

Proteins:
Phosphatidate cytidylyltransferase 2 (CDS2, O95674); Cardiolipin synthase (CRLS1, Q9UJA2); CDP-diacylglycerol--glycerol-3-phosphate 3-phosphatidyltransferase, mitochondrial (PGS1, Q32NB8); Glycerol-3-phosphate acyltransferase 1, mitochondrial (GPAM, Q9HCL2); Glycerol-3-phosphate dehydrogenase [NAD(+)], cytoplasmic (GPD1, P21695); Phosphatidylglycerophosphatase and protein-tyrosine phosphatase 1 (PTPMT1, Q8WUK0); 1-acyl-sn-glycerol-3-phosphate acyltransferase epsilon (AGPAT5, Q9NUQ2)

Metabolites:
CDP-DG(a-15:0/i-24:0); CDP-DG(i-13:0/i-13:0); CL(i-13:0/i-13:0/a-15:0/i-24:0); Coenzyme A; Cytidine monophosphate; Cytidine triphosphate; Dihydroxyacetone phosphate; Glycerol 3-phosphate; Hydrogen Ion; Isotridecanoyl-CoA; LPA(i-13:0/0:0); NAD; NADH; PA(i-13:0/i-13:0); PG(i-13:0/i-13:0); PGP(i-13:0/i-13:0); Phosphate; Pyrophosphate; Water

References:
PMID 16678169, PMID 21173190, PMID 22409430, PMID 18238778, PMID 16460752, PMID 24549054, PMID 7772607, PMID 14702039, PMID 17974005